One subsystem of C_acetobutylicum (DriesClose/Validation-PaRMMoSaHN), a genome-scale metabolic model of an organism or community that the file does not name: 4 reactions and 2 genes.

reaction | equation | compartment | EC | gene rule | PMID
2-alpha-D-glucosyl-D-glucose:phosphate beta-D-glucosyltransferase | Phosphate + 2-alpha-D-Glucosyl-D-glucose → D-Glucose + beta-D-Glucose 1-phosphate | cytosol | 2.4.1.230 | BCPNCO_13775 | -
beta-D-Glucose 1-phosphate 1,6-phosphomutase | beta-D-Glucose 1-phosphate ⇌ beta-D-Glucose 6-phosphate | cytosol | 5.4.2.6 | BCPNCO_13300 | -
2-alpha-D-glucosyl-D-glucose:phosphate beta-D-glucosyltransferase | Phosphate + 2-alpha-D-Glucosyl-D-glucose → beta-D-Glucose + beta-D-Glucose 1-phosphate | cytosol | 2.4.1.230 | BCPNCO_13775 | -
2-alpha-D-glucosyl-D-glucose:phosphate beta-D-glucosyltransferase | Phosphate + 2-alpha-D-Glucosyl-D-glucose → beta-D-Glucose 1-phosphate + ALPHA-D-GLUCOSE | cytosol | 2.4.1.230 | BCPNCO_13775 | -

Subsystem: kojibiose degradation